Pentose phosphate pathway in an organism or community that the file does not name
Subsystem of model_spneumoniaeR6 (BioSystemsUM/biomeneco), a genome-scale metabolic model of an organism or community that the file does not name. It holds 16 reactions and 19 genes.

- 2-Deoxy-D-ribose 1-phosphate <-> 2-Deoxy-D-ribose 5-phosphate in the inlasmic. 2-Deoxy-D-ribose1-phosphate<=>2-Deoxy-D-ribose5-phosphate (EC 5.4.2.7), encoded by deoB.
- 2-Deoxy-D-ribose 5-phosphate <-> D-Glyceraldehyde 3-phosphate + Acetaldehyde in the inlasmic. 2-Deoxy-D-ribose5-phosphate<=>D-Glyceraldehyde3-phosphate+Acetaldehyde (EC 4.1.2.4), encoded by deoC.
- beta-D-Fructose 1,6-bisphosphate <-> D-Glyceraldehyde 3-phosphate + Glycerone phosphate in the inlasmic. beta-D-Fructose1,6-bisphosphate<=>Glyceronephosphate+D-Glyceraldehyde3-phosphate (EC 4.1.2.13), encoded by fba.
- D-Xylulose 5-phosphate + D-Ribose 5-phosphate <-> D-Glyceraldehyde 3-phosphate + Sedoheptulose 7-phosphate in the inlasmic. D-Ribose5-phosphate+D-Xylulose5-phosphate<=>Sedoheptulose7-phosphate+D-Glyceraldehyde3-phosphate (EC 2.2.1.1), encoded by tktN or tktA or tktC.
- D-Glyceraldehyde 3-phosphate + beta-D-Fructose 6-phosphate <-> D-Erythrose 4-phosphate + D-Xylulose 5-phosphate in the inlasmic. beta-D-Fructose6-phosphate+D-Glyceraldehyde3-phosphate<=>D-Erythrose4-phosphate+D-Xylulose5-phosphate (EC 2.2.1.1), encoded by tktN.
- D-Ribulose 5-phosphate <-> D-Xylulose 5-phosphate in the inlasmic. D-Ribulose5-phosphate<=>D-Xylulose5-phosphate (EC 5.1.3.1), encoded by rpe.
- D-Glyceraldehyde 3-phosphate + Sedoheptulose 7-phosphate <-> D-Erythrose 4-phosphate + beta-D-Fructose 6-phosphate in the inlasmic. Sedoheptulose7-phosphate+D-Glyceraldehyde3-phosphate<=>D-Erythrose4-phosphate+beta-D-Fructose6-phosphate (EC 2.2.1.2), encoded by talC.
- beta-D-Fructose 6-phosphate + ATP -> ADP + beta-D-Fructose 1,6-bisphosphate in the inlasmic. ATP+beta-D-Fructose6-phosphate=>ADP+beta-D-Fructose1,6-bisphosphate (EC 2.7.1.11), encoded by pfkA or fruB or lacC.
- alpha-D-Glucose 6-phosphate <-> beta-D-Fructose 6-phosphate in the inlasmic. alpha-D-Glucose6-phosphate<=>beta-D-Fructose6-phosphate (EC 5.3.1.9), encoded by pgi.
- alpha-D-Glucose 6-phosphate <-> beta-D-Glucose 6-phosphate in the inlasmic. alpha-D-Glucose6-phosphate<=>beta-D-Glucose6-phosphate (EC 5.1.3.15, 5.3.1.9), encoded by pgi.
- NADP+ + beta-D-Glucose 6-phosphate -> H+ + D-Glucono-1,5-lactone 6-phosphate + NADPH in the inlasmic. beta-D-Glucose6-phosphate+NADP+=>D-Glucono-1,5-lactone6-phosphate+NADPH+H+ (EC 1.1.1.49), encoded by zwf.
- H2O + D-Glucono-1,5-lactone 6-phosphate -> 6-Phospho-D-gluconate in the inlasmic. D-Glucono-1,5-lactone6-phosphate+H2O=>6-Phospho-D-gluconate (EC 3.1.1.31), encoded by spr1358.
- NADP+ + 6-Phospho-D-gluconate -> D-Ribulose 5-phosphate + H+ + NADPH + CO2 in the inlasmic. 6-Phospho-D-gluconate+NADP+=>D-Ribulose5-phosphate+CO2+NADPH+H+ (EC 1.1.1.44), encoded by gnd.
- D-Ribulose 5-phosphate <-> D-Ribose 5-phosphate in the inlasmic. D-Ribulose5-phosphate<=>D-Ribose5-phosphate, encoded by spr0731.
- ATP + D-Ribose 5-phosphate -> 5-Phospho-alpha-D-ribose 1-diphosphate + AMP in the inlasmic. ATP+D-Ribose5-phosphate=>AMP+5-Phospho-alpha-D-ribose1-diphosphate (EC 2.7.6.1), encoded by prsA or prs.
- D-Ribose 5-phosphate <-> alpha-D-Ribose 1-phosphate in the inlasmic. D-Ribose5-phosphate<=>alpha-D-Ribose1-phosphate (EC 5.4.2.2, 5.4.2.7), encoded by pgm or deoB.

Genes: zwf, spr0731, gnd, rpe, pfkA, fruB, lacC, prsA, prs, fba, pgm, deoB, tktN, tktA, tktC, pgi, spr1358, deoC, talC